A KEGG organism pathway
Organism: Metallosphaera sedula DSM 5348 (Prokaryotes > Archaea > Thermoproteota > Metallosphaera) (part 2 of 2)
Projected from a reference pathway through KEGG orthologs, so not all of it need apply to this organism.

Further reactions:
  trans-Cinnamate <=> cis-3-(3-Carboxyethenyl)-3,5-cyclohexadiene-1,2-diol. trans-Cinnamate + Oxygen + NADH + H+ <=> cis-3-(3-Carboxyethenyl)-3,5-cyclohexadiene-1,2-diol + NAD+ (R06783, EC 1.14.12.19). Catalysed by 3-phenylpropionate/trans-cinnamate dioxygenase ferredoxin reductase component: Msed_0487.
  Phenylacetic acid <=> Phenylacetyl-CoA. ATP + Phenylacetic acid + CoA <=> AMP + Diphosphate + Phenylacetyl-CoA (R02539, EC 6.2.1.30). Catalysed by phenylacetate-CoA ligase: Msed_0388.
  5-Carboxy-2-pentenoyl-CoA <=> (3S)-3-Hydroxyadipyl-CoA. 5-Carboxy-2-pentenoyl-CoA + H2O <=> (3S)-3-Hydroxyadipyl-CoA (R06942, EC 4.2.1.17). Catalysed by enoyl-CoA hydratase: Msed_0384.
  Coenzyme M 7-mercaptoheptanoylthreonine-phosphate heterodisulfide <=> Coenzyme B + Coenzyme M. Coenzyme B + Coenzyme M + 2 Oxidized ferredoxin <=> Coenzyme M 7-mercaptoheptanoylthreonine-phosphate heterodisulfide + 2 Reduced ferredoxin + 2 H+ (R11931, EC 1.8.7.3). Catalysed by heterodisulfide reductase subunit A2: Msed_1545; heterodisulfide reductase subunit B2: Msed_1542, Msed_1546; heterodisulfide reductase subunit C2: Msed_1543, Msed_1547.
  Coenzyme M 7-mercaptoheptanoylthreonine-phosphate heterodisulfide <=> Coenzyme B + Coenzyme M. Coenzyme B + Coenzyme M + 2 Coenzyme F420 + 2 Reduced ferredoxin + 2 H+ <=> Coenzyme M 7-mercaptoheptanoylthreonine-phosphate heterodisulfide + 2 Reduced coenzyme F420 + 2 Oxidized ferredoxin (R11928, EC 1.8.98.4). Catalysed by heterodisulfide reductase subunit A2: Msed_1545; heterodisulfide reductase subunit B2: Msed_1542, Msed_1546; heterodisulfide reductase subunit C2: Msed_1543, Msed_1547.
  Coenzyme M 7-mercaptoheptanoylthreonine-phosphate heterodisulfide <=> Coenzyme B + Coenzyme M. Coenzyme B + Coenzyme M + 2 Reduced ferredoxin + 2 H+ <=> Coenzyme M 7-mercaptoheptanoylthreonine-phosphate heterodisulfide + 2 Oxidized ferredoxin + 2 Hydrogen (R11943, EC 1.8.98.5). Catalysed by heterodisulfide reductase subunit A2: Msed_1545; heterodisulfide reductase subunit B2: Msed_1542, Msed_1546; heterodisulfide reductase subunit C2: Msed_1543, Msed_1547.
  Coenzyme M 7-mercaptoheptanoylthreonine-phosphate heterodisulfide <=> Coenzyme B + Coenzyme M. Coenzyme B + Coenzyme M + 2 Reduced ferredoxin + 2 CO2 + 2 H+ <=> Coenzyme M 7-mercaptoheptanoylthreonine-phosphate heterodisulfide + 2 Oxidized ferredoxin + 2 Formate (R11944, EC 1.8.98.6). Catalysed by heterodisulfide reductase subunit A2: Msed_1545; heterodisulfide reductase subunit B2: Msed_1542, Msed_1546; heterodisulfide reductase subunit C2: Msed_1543, Msed_1547.
  Acetate <=> Acetyl-CoA. ATP + Acetate + CoA <=> AMP + Diphosphate + Acetyl-CoA (R00235, EC 6.2.1.1). Catalysed by acetyl-CoA synthetase: Msed_0267, Msed_1291, Msed_1353.
  (2R)-3-Sulfolactate <=> 3-Sulfopyruvate. (2R)-3-Sulfolactate + NAD+ <=> 3-Sulfopyruvate + NADH + H+ (R07136, EC 1.1.1.37). Catalysed by malate dehydrogenase: Msed_0455.
  L-Aspartate <=> 4-Phospho-L-aspartate. ATP + L-Aspartate <=> ADP + 4-Phospho-L-aspartate (R00480, EC 2.7.2.4). Catalysed by aspartate kinase: Msed_1699.
  4-Phospho-L-aspartate <=> L-Aspartate 4-semialdehyde. L-Aspartate 4-semialdehyde + Orthophosphate + NADP+ <=> 4-Phospho-L-aspartate + NADPH + H+ (R02291, EC 1.2.1.11). Catalysed by aspartate-semialdehyde dehydrogenase: Msed_1700.
  2-Oxo-2,3-dihydrofuran-5-acetate <=> 3-Oxoadipate. 2-Oxo-2,3-dihydrofuran-5-acetate + H2O <=> 3-Oxoadipate (R02991, EC 3.1.1.24). Catalysed by 3-oxoadipate enol-lactonase: Msed_2122.
  Acetate <=> Acetyl-CoA. ATP + Acetate + CoA <=> ADP + Acetyl-CoA + Orthophosphate (R00229, EC 6.2.1.13). Catalysed by acetate---CoA ligase (ADP-forming): Msed_1399.
  Glycolate <=> Glyoxylate. Glycolate + Oxygen <=> Glyoxylate + Hydrogen peroxide (R00475, EC 1.1.3.15). Catalysed by glycolate dehydrogenase FAD-linked subunit: Msed_0436, Msed_0553, Msed_1118; glycolate dehydrogenase FAD-binding subunit: Msed_0552; glycolate dehydrogenase iron-sulfur subunit: Msed_0554.
  Glycolate <=> Glyoxylate. Glycolate + Acceptor <=> Glyoxylate + Reduced acceptor (R00476, EC 1.1.99.14). Catalysed by glycolate dehydrogenase FAD-linked subunit: Msed_0436, Msed_0553, Msed_1118; glycolate dehydrogenase FAD-binding subunit: Msed_0552; glycolate dehydrogenase iron-sulfur subunit: Msed_0554.
  Glycolate <=> Glyoxylate. Glycolate + NAD+ <=> Glyoxylate + NADH + H+ (R00717, EC 1.1.1.26). Catalysed by glyoxylate reductase: Msed_0256.
  Succinate <=> Succinyl-CoA. Succinyl-CoA + Acetate <=> Acetyl-CoA + Succinate (R10343, EC 2.8.3.18). Catalysed by succinyl-CoA:acetate CoA-transferase: Msed_1217.
  (S)-Malate <=> Glyoxylate. (S)-Malate + CoA <=> Acetyl-CoA + H2O + Glyoxylate (R00472, EC 2.3.3.9). Catalysed by malate synthase: Msed_1042.
  Pyruvate <=> Phosphoenolpyruvate. ATP + Pyruvate <=> ADP + Phosphoenolpyruvate (R00200, EC 2.7.1.40). Catalysed by pyruvate kinase: Msed_1412.
  Pyruvate <=> Acetyl-CoA. Pyruvate + CoA + NAD+ <=> Acetyl-CoA + CO2 + NADH + H+ (R00209, EC 1.2.1.104). Catalysed by dihydrolipoyl dehydrogenase: Msed_1091, Msed_1551, Msed_1971, Msed_2009.
  Oxaloacetate <=> Phosphoenolpyruvate. GTP + Oxaloacetate <=> GDP + Phosphoenolpyruvate + CO2 (R00431, EC 4.1.1.32). Catalysed by phosphoenolpyruvate carboxykinase (GTP): Msed_1452.
  Oxaloacetate <=> Phosphoenolpyruvate. ITP + Oxaloacetate <=> IDP + Phosphoenolpyruvate + CO2 (R00726, EC 4.1.1.32). Catalysed by phosphoenolpyruvate carboxykinase (GTP): Msed_1452.
  L-Glutamate <=> 2-Oxoglutarate. L-Glutamate + NAD+ + H2O <=> 2-Oxoglutarate + Ammonia + NADH + H+ (R00243, EC 1.4.1.3). Catalysed by glutamate dehydrogenase (NAD(P)+): Msed_2074.
  2-Oxoglutarate <=> Succinyl-CoA. 2-Oxoglutarate + CoA + NAD+ <=> Succinyl-CoA + CO2 + NADH + H+ (R08549, EC 1.2.1.105). Catalysed by dihydrolipoyl dehydrogenase: Msed_1091, Msed_1551, Msed_1971, Msed_2009.
  4-Aminobutanoate <=> Succinate semialdehyde. 4-Aminobutanoate + 2-Oxoglutarate <=> Succinate semialdehyde + L-Glutamate (R01648, EC 2.6.1.19). Catalysed by 4-aminobutyrate aminotransferase: Msed_0275.
  L-Glutamate <=> L-Glutamyl-tRNA(Glu). tRNA(Glu) + L-Glutamate + ATP <=> L-Glutamyl-tRNA(Glu) + Diphosphate + AMP (R05578, EC 6.1.1.17). Catalysed by glutamyl-tRNA synthetase: Msed_2131.
  L-Glutamyl-tRNA(Glu) <=> (S)-4-Amino-5-oxopentanoate. L-Glutamyl-tRNA(Glu) + NADPH + H+ <=> (S)-4-Amino-5-oxopentanoate + tRNA(Glu) + NADP+ (R04109, EC 1.2.1.70). Catalysed by glutamyl-tRNA reductase: Msed_0214.
  (S)-4-Amino-5-oxopentanoate <=> 5-Aminolevulinate. 5-Aminolevulinate <=> (S)-4-Amino-5-oxopentanoate (R02272, EC 5.4.3.8). Catalysed by glutamate-1-semialdehyde 2,1-aminomutase: Msed_0216.
  5-Aminolevulinate <=> Porphobilinogen. 2 5-Aminolevulinate <=> Porphobilinogen + 2 H2O (R00036, EC 4.2.1.24). Catalysed by porphobilinogen synthase: Msed_0215.
  Porphobilinogen <=> Hydroxymethylbilane. 4 Porphobilinogen + H2O <=> Hydroxymethylbilane + 4 Ammonia (R00084, EC 2.5.1.61). Catalysed by hydroxymethylbilane synthase: Msed_0217.
  Hydroxymethylbilane <=> Uroporphyrinogen III. Hydroxymethylbilane <=> Uroporphyrinogen III + H2O (R03165, EC 4.2.1.75). Catalysed by uroporphyrinogen-III synthase: Msed_0218.
  Uroporphyrinogen III <=> Precorrin 2. 2 S-Adenosyl-L-methionine + Uroporphyrinogen III <=> 2 S-Adenosyl-L-homocysteine + Precorrin 2 (R03194, EC 2.1.1.107). Catalysed by uroporphyrin-III C-methyltransferase: Msed_0608, cysG (Msed_0960).
  3-Phospho-D-glycerate <=> 3-Phosphonooxypyruvate. 3-Phospho-D-glycerate + NAD+ <=> 3-Phosphonooxypyruvate + NADH + H+ (R01513, EC 1.1.1.95). Catalysed by D-3-phosphoglycerate dehydrogenase / 2-oxoglutarate reductase: Msed_1675.
  D-Glyceraldehyde 3-phosphate <=> 3-Phospho-D-glycerate. D-Glyceraldehyde 3-phosphate + NADP+ + H2O <=> 3-Phospho-D-glycerate + NADPH + H+ (R01058, EC 1.2.1.90). Catalysed by glyceraldehyde-3-phosphate dehydrogenase [NAD(P)+]: Msed_1298.
  D-Glyceraldehyde 3-phosphate <=> 3-Phospho-D-glycerate. D-Glyceraldehyde 3-phosphate + NAD+ + H2O <=> 3-Phospho-D-glycerate + NADH + H+ (R10860, EC 1.2.1.90). Catalysed by glyceraldehyde-3-phosphate dehydrogenase [NAD(P)+]: Msed_1298.
  D-Ribose 5-phosphate <=> 5-Phospho-alpha-D-ribose 1-diphosphate. ATP + D-Ribose 5-phosphate <=> AMP + 5-Phospho-alpha-D-ribose 1-diphosphate (R01049, EC 2.7.6.1). Catalysed by ribose-phosphate pyrophosphokinase: Msed_1790.
  L-Serine <=> 5,10-Methylenetetrahydromethanopterin. L-Serine + 5,6,7,8-Tetrahydromethanopterin <=> 5,10-Methylenetetrahydromethanopterin + Glycine + H2O (R09099, EC 2.1.2.1). Catalysed by glycine hydroxymethyltransferase: Msed_1650.
  2-Phospho-D-glycerate <=> 3-Phospho-D-glycerate (R01518, EC 5.4.2.11, 5.4.2.12). Catalysed by 2,3-bisphosphoglycerate-dependent phosphoglycerate mutase: Msed_0773; 2,3-bisphosphoglycerate-independent phosphoglycerate mutase: Msed_2238.
  alpha-D-Glucose 6-phosphate <=> beta-D-Fructose 6-phosphate (R02740, EC 5.3.1.9). Catalysed by glucose/mannose-6-phosphate isomerase: Msed_1856, Msed_2078.
  4-Hydroxybenzoate <=> Phenol. 4-Hydroxybenzoate <=> Phenol + CO2 (R01238, EC 4.1.1.61). Catalysed by flavin prenyltransferase: Msed_2219.
  Formate <=> CO2. Formate + NAD+ <=> H+ + CO2 + NADH (R00519, EC 1.17.1.9). Catalysed by formate dehydrogenase major subunit: Msed_1318, Msed_1457.
  L-Aspartate 4-semialdehyde <=> (2S,4S)-4-Hydroxy-2,3,4,5-tetrahydrodipicolinate. L-Aspartate 4-semialdehyde + Pyruvate <=> (2S,4S)-4-Hydroxy-2,3,4,5-tetrahydrodipicolinate + H2O (R10147, EC 4.3.3.7). Catalysed by 4-hydroxy-tetrahydrodipicolinate synthase: Msed_2063.
  Urea <=> HCO3- + Ammonia. Urea + 2 H2O <=> HCO3- + 2 Ammonia (R13420, EC 3.5.1.5). Catalysed by urease subunit alpha: Msed_0887; urease subunit gamma/beta: Msed_0888.
  Ammonia <=> L-Glutamine. ATP + L-Glutamate + Ammonia <=> ADP + Orthophosphate + L-Glutamine (R00253, EC 6.3.1.2). Catalysed by glutamine synthetase: Msed_0602, Msed_1612.
  Acrylic acid <=> Propenoyl-CoA. Acetyl-CoA + Acrylic acid <=> Acetate + Propenoyl-CoA (R05509, EC 2.8.3.12). Catalysed by glutaconate CoA-transferase, subunit A: Msed_1472; glutaconate CoA-transferase, subunit B: Msed_1471.
  O-Succinyl-L-homoserine + Hydrogen sulfide <=> L-Homocysteine + Succinate (R01288, EC 2.5.1.48). Catalysed by cystathionine gamma-synthase: Msed_0673.
  Hydrogen sulfide <=> Polysulfide. n Hydrogen sulfide + n Quinone <=> Polysulfide + n Hydroquinone (R10152, EC 1.8.5.4). Catalysed by sulfide:quinone oxidoreductase: Msed_0353, Msed_0558, Msed_1039, Msed_1323, Msed_2059.
  Hydrogen sulfide <=> Sulfur. Hydrogen sulfide + NAD+ <=> Sulfur + NADH + H+ (R10419, EC 1.8.1.18). Catalysed by CoA-dependent NAD(P)H sulfur oxidoreductase: Msed_2080.
  Hydrogen sulfide <=> Sulfur. Hydrogen sulfide + NADP+ <=> Sulfur + NADPH + H+ (R10438, EC 1.8.1.18). Catalysed by CoA-dependent NAD(P)H sulfur oxidoreductase: Msed_2080.
  3-Oxoadipate <=> 2-Maleylacetate. 3-Oxoadipate + NAD+ <=> 2-Maleylacetate + NADH + H+ (R02988, EC 1.3.1.32). Catalysed by maleylacetate reductase: Msed_1062.
  3-Oxoadipate <=> 2-Maleylacetate. 3-Oxoadipate + NADP+ <=> 2-Maleylacetate + NADPH + H+ (R02989, EC 1.3.1.32). Catalysed by maleylacetate reductase: Msed_1062.
  Methanethiol <=> Hydrogen sulfide. Methanethiol + Oxygen + H2O <=> Hydrogen sulfide + Formaldehyde + Hydrogen peroxide (R01851, EC 1.8.3.4). Catalysed by methanethiol oxidase: Msed_0967.
  Thiosulfate <=> Sulfite. Thiosulfate + Cyanide ion <=> Sulfite + Thiocyanate (R01931, EC 2.8.1.1). Catalysed by thiosulfate/3-mercaptopyruvate sulfurtransferase: Msed_0356, Msed_1210.
  Parapyruvate <=> Pyruvate. Parapyruvate <=> 2 Pyruvate (R00008, EC 4.1.3.17). Catalysed by 4-hydroxy-4-methyl-2-oxoglutarate aldolase: Msed_1057.
  D-Glucose 1-phosphate <=> UDP-glucose. UTP + D-Glucose 1-phosphate <=> Diphosphate + UDP-glucose (R00289, EC 2.7.7.9). Catalysed by UTP--glucose-1-phosphate uridylyltransferase: Msed_1811.
  UDP-glucose <=> UDP-glucuronate. UDP-glucose + H2O + 2 NAD+ <=> UDP-glucuronate + 2 NADH + 2 H+ (R00286, EC 1.1.1.22). Catalysed by UDPglucose 6-dehydrogenase: Msed_1810.
  4-Carboxy-4-hydroxy-2-oxoadipate <=> Pyruvate + Oxaloacetate. 4-Carboxy-4-hydroxy-2-oxoadipate <=> Oxaloacetate + Pyruvate (R00350, EC 4.1.3.17). Catalysed by 4-hydroxy-4-methyl-2-oxoglutarate aldolase: Msed_1057.
  D-Fructose 1-phosphate <=> Glycerone phosphate. D-Fructose 1-phosphate <=> Glycerone phosphate + D-Glyceraldehyde (R02568, EC 4.1.2.13). Catalysed by fructose 1,6-bisphosphate aldolase/phosphatase: Msed_2259; fructose-bisphosphate aldolase, class I: Msed_0237.
  alpha-D-Glucose <=> beta-D-Glucose (R01602, EC 5.1.3.3). Catalysed by aldose 1-epimerase: Msed_1458.
  D-Glucose 1-phosphate <=> alpha-D-Glucose 6-phosphate (R00959, EC 5.4.2.2). Catalysed by phosphomannomutase / phosphoglucomutase: Msed_0223.
  Benzoyl phosphate <=> Benzoate. Benzoyl phosphate + H2O <=> Benzoate + Orthophosphate (R01421, EC 3.6.1.7). Catalysed by acylphosphatase: Msed_1692.
  L-Homoserine <=> O-Phospho-L-homoserine. ATP + L-Homoserine <=> ADP + O-Phospho-L-homoserine (R01771, EC 2.7.1.39). Catalysed by homoserine kinase: Msed_0672.
  O-Phospho-L-homoserine <=> L-Threonine. O-Phospho-L-homoserine + H2O <=> L-Threonine + Orthophosphate (R01466, EC 4.2.3.1). Catalysed by threonine synthase: Msed_1400, Msed_1698.
  L-Homoserine <=> L-Aspartate 4-semialdehyde. L-Homoserine + NAD+ <=> L-Aspartate 4-semialdehyde + NADH + H+ (R01773, EC 1.1.1.3). Catalysed by homoserine dehydrogenase: Msed_2003.
  L-Homoserine <=> L-Aspartate 4-semialdehyde. L-Homoserine + NADP+ <=> L-Aspartate 4-semialdehyde + NADPH + H+ (R01775, EC 1.1.1.3). Catalysed by homoserine dehydrogenase: Msed_2003.
  4-Hydroxyphenylacetate <=> 3,4-Dihydroxyphenylacetate. 4-Hydroxyphenylacetate + Oxygen + NADH + H+ <=> 3,4-Dihydroxyphenylacetate + NAD+ + H2O (R02698, EC 1.14.14.9). Catalysed by 4-hydroxyphenylacetate 3-monooxygenase: Msed_0996, Msed_1776.
  N-Succinyl-LL-2,6-diaminoheptanedioate <=> LL-2,6-Diaminoheptanedioate. N-Succinyl-LL-2,6-diaminoheptanedioate + H2O <=> Succinate + LL-2,6-Diaminoheptanedioate (R02734, EC 3.5.1.18). Catalysed by succinyl-diaminopimelate desuccinylase: Msed_1823.
  L-Fuculose 1-phosphate <=> (S)-Lactaldehyde + Glycerone phosphate. L-Fuculose 1-phosphate <=> Glycerone phosphate + (S)-Lactaldehyde (R02262, EC 4.1.2.17). Catalysed by L-fuculose-phosphate aldolase: Msed_0929.
  (2E)-5-Methylhexa-2,4-dienoyl-CoA <=> 3-Hydroxy-5-methylhex-4-enoyl-CoA. (2E)-5-Methylhexa-2,4-dienoyl-CoA + H2O <=> 3-Hydroxy-5-methylhex-4-enoyl-CoA (R08093, EC 4.2.1.17). Catalysed by enoyl-CoA hydratase: Msed_0384.
  4-Hydroxyphenylglyoxylate <=> 4-Hydroxybenzaldehyde. 4-Hydroxyphenylglyoxylate <=> 4-Hydroxybenzaldehyde + CO2 (R02672, EC 4.1.1.7). Catalysed by benzoylformate decarboxylase: Msed_1108.
  2-Chloromaleylacetate <=> 2-Maleylacetate. 2-Chloromaleylacetate + NADH <=> 2-Maleylacetate + NAD+ + Cl- (R05355, EC 1.3.1.32). Catalysed by maleylacetate reductase: Msed_1062.
  Protoanemonin <=> cis-Acetylacrylate. Protoanemonin + H2O <=> cis-Acetylacrylate (R05510, EC 3.1.1.45). Catalysed by carboxymethylenebutenolidase: Msed_1285.
  2-Bromomaleylacetate <=> 2-Maleylacetate. 2-Bromomaleylacetate + NADH + H+ <=> 2-Maleylacetate + NAD+ + Bromide (R07781, EC 1.3.1.32). Catalysed by maleylacetate reductase: Msed_1062.
  cis-4-Carboxymethylenebut-2-en-4-olide <=> 2-Maleylacetate. cis-4-Carboxymethylenebut-2-en-4-olide + H2O <=> 2-Maleylacetate (R03893, EC 3.1.1.45). Catalysed by carboxymethylenebutenolidase: Msed_1285.
  Chloroacetic acid <=> Glycolate. Chloroacetic acid + H2O <=> Glycolate + Hydrochloric acid (R05287, EC 3.8.1.2). Catalysed by 2-haloacid dehalogenase: Msed_1088.
  Phenylpropanoate <=> cis-3-(Carboxy-ethyl)-3,5-cyclo-hexadiene-1,2-diol. Phenylpropanoate + Oxygen + NADH + H+ <=> cis-3-(Carboxy-ethyl)-3,5-cyclo-hexadiene-1,2-diol + NAD+ (R06782, EC 1.14.12.19). Catalysed by 3-phenylpropionate/trans-cinnamate dioxygenase ferredoxin reductase component: Msed_0487.
  cis-2-Chloro-4-carboxymethylenebut-2-en-1,4-olide <=> 2-Chloromaleylacetate. cis-2-Chloro-4-carboxymethylenebut-2-en-1,4-olide + H2O <=> 2-Chloromaleylacetate (R05511, EC 3.1.1.45). Catalysed by carboxymethylenebutenolidase: Msed_1285.
  trans-4-Carboxymethylenebut-2-en-4-olide <=> 2-Maleylacetate. trans-4-Carboxymethylenebut-2-en-4-olide + H2O <=> 2-Maleylacetate (R06838, EC 3.1.1.45). Catalysed by carboxymethylenebutenolidase: Msed_1285.
  2,5-Dichloro-carboxymethylenebut-2-en-4-olide <=> 2,5-Dichloro-4-oxohex-2-enedioate. 2,5-Dichloro-carboxymethylenebut-2-en-4-olide + H2O <=> 2,5-Dichloro-4-oxohex-2-enedioate (R06835, EC 3.1.1.45). Catalysed by carboxymethylenebutenolidase: Msed_1285.
  2,5-Dichloro-4-oxohex-2-enedioate <=> 2-Chloro-3-oxoadipate. 2,5-Dichloro-4-oxohex-2-enedioate + 2 NADH + 2 H+ <=> 2-Chloro-3-oxoadipate + Hydrochloric acid + 2 NAD+ (R06848, EC 1.3.1.32). Catalysed by maleylacetate reductase: Msed_1062.
  alpha-Oxo-benzeneacetic acid <=> Benzaldehyde. alpha-Oxo-benzeneacetic acid <=> Benzaldehyde + CO2 (R01764, EC 4.1.1.7). Catalysed by benzoylformate decarboxylase: Msed_1108.
  2,4-Diamino-6-nitrotoluene <=> 2,4-Diamino-6-hydroxylaminotoluene (R08034, EC 1.12.99.6, 1.2.7.1). Catalysed by pyruvate ferredoxin oxidoreductase alpha subunit: Msed_0308, Msed_0509, Msed_1200; pyruvate ferredoxin oxidoreductase beta subunit: Msed_0309, Msed_0510, Msed_1199; pyruvate ferredoxin oxidoreductase delta subunit: Msed_0307, Msed_0508, Msed_1201; pyruvate ferredoxin oxidoreductase gamma subunit: Msed_0306, Msed_0507; hydrogenase large subunit: Msed_0945; hydrogenase small subunit: Msed_0944; uptake hydrogenase small subunit: Msed_0924; uptake hydrogenase large subunit: Msed_0920, Msed_0923.
  5-Fluoromuconolactone <=> 2-Maleylacetate. 5-Fluoromuconolactone + H2O <=> 2-Maleylacetate + Hydrofluoric acid (R08120, EC 3.1.1.45). Catalysed by carboxymethylenebutenolidase: Msed_1285.
  4-Fluoromuconolactone <=> 2-Maleylacetate. 4-Fluoromuconolactone + H2O <=> 2-Maleylacetate + Hydrofluoric acid (R08121, EC 3.1.1.45). Catalysed by carboxymethylenebutenolidase: Msed_1285.
  2,3,5-Trichlorodienelactone <=> 2,3,5-Trichloromaleylacetate. 2,3,5-Trichlorodienelactone + H2O <=> 2,3,5-Trichloromaleylacetate (R09136, EC 3.1.1.45). Catalysed by carboxymethylenebutenolidase: Msed_1285.
  2,3,5-Trichloromaleylacetate <=> 2,4-Dichloro-3-oxoadipate. 2,3,5-Trichloromaleylacetate + 2 NADH + 2 H+ <=> 2,4-Dichloro-3-oxoadipate + 2 NAD+ + Hydrochloric acid (R09137, EC 1.3.1.32). Catalysed by maleylacetate reductase: Msed_1062.
  2,3,5-Trichloromaleylacetate <=> 2,4-Dichloro-3-oxoadipate. 2,3,5-Trichloromaleylacetate + 2 NADPH + 2 H+ <=> 2,4-Dichloro-3-oxoadipate + 2 NADP+ + Hydrochloric acid (R09138, EC 1.3.1.32). Catalysed by maleylacetate reductase: Msed_1062.
  3-Chloro-2-methyldienelactone <=> 3-Chloro-2-methylmaleylacetate. 3-Chloro-2-methyldienelactone + H2O <=> 3-Chloro-2-methylmaleylacetate (R09220, EC 3.1.1.45). Catalysed by carboxymethylenebutenolidase: Msed_1285.
  2-Chloro-5-methyl-cis-dienelactone <=> 2-Chloro-5-methylmaleylacetate. 2-Chloro-5-methyl-cis-dienelactone + H2O <=> 2-Chloro-5-methylmaleylacetate (R09222, EC 3.1.1.45). Catalysed by carboxymethylenebutenolidase: Msed_1285.
  2-Chloro-5-methylmaleylacetate <=> 5-Methylmaleylacetate. 2-Chloro-5-methylmaleylacetate + NADH + H+ <=> 5-Methylmaleylacetate + NAD+ + Hydrochloric acid (R09223, EC 1.3.1.32). Catalysed by maleylacetate reductase: Msed_1062.
  5-Methylmaleylacetate <=> 2-Methyl-3-oxoadipate. 5-Methylmaleylacetate + NADH + H+ <=> 2-Methyl-3-oxoadipate + NAD+ (R09224, EC 1.3.1.32). Catalysed by maleylacetate reductase: Msed_1062.

The pathway described above: Microbial metabolism in diverse environments - Metallosphaera sedula DSM 5348
KEGG pathway mse01120

Modules complete in this genome:
  Non-phosphorylative Entner-Doudoroff pathway, gluconate/galactonate => glycerate (M00309)
  Dicarboxylate-hydroxybutyrate cycle (M00374)
  Hydroxypropionate-hydroxybutylate cycle (M00375)
  Assimilatory nitrate reduction, nitrate => ammonia (M00531)
  Pentose phosphate pathway, archaea, fructose-6P => ribose-5P (M00580)
  CAM (Crassulacean acid metabolism), dark (M00168)
  Sulfur oxidation, tetrathionate intermediate (S4I) pathway, thiosulfate => sulfur + sulfate + thiosulfate (M00984)
  Methylcitrate cycle (M00982)
  Sulfur reduction, sulfur => sulfide (M00986)

Related pathways:
  Glycolysis / Gluconeogenesis; Citrate cycle (TCA cycle); Pentose phosphate pathway; Fructose and mannose metabolism; Purine metabolism; Glycine, serine and threonine metabolism; Lysine biosynthesis; Lysine degradation; Tyrosine metabolism; Phenylalanine metabolism; Chlorocyclohexane and chlorobenzene degradation; Benzoate degradation; Fluorobenzoate degradation; Inositol phosphate metabolism; Pyruvate metabolism; Toluene degradation; Chloroalkane and chloroalkene degradation; Naphthalene degradation; Aminobenzoate degradation; Glyoxylate and dicarboxylate metabolism; Nitrotoluene degradation; Methane metabolism; Carbon fixation by Calvin cycle; Other carbon fixation pathways; Vitamin B6 metabolism; Nicotinate and nicotinamide metabolism; Pinene, camphor and geraniol degradation; Nitrogen metabolism; Sulfur metabolism
